One subsystem of . (ModelSEED/MicrobiomeNotebooks), a genome-scale metabolic model of an organism or community that the file does not name: 8 reactions and 11 genes.
The model file names no subsystems; reactions are grouped by the subsystem or pathway that their identifiers have in BiGG, VMH, KEGG or MetaCyc, so a group may be only a fragment of its pathway.

1. (S)-methylmalonyl-CoA carboxy-lyase (propanoyl-CoA-forming), EC 4.1.1.41, 4.1.1.94, 7.2.4.3
   H+ + D-methylmalonyl-CoA => CO2 + Propionyl-CoA  (cytosol)
   Genes: DMFJNH_23380 and (DMFJNH_11530 or DMFJNH_23395)

2. propanoyl-CoA:phosphate propanoyltransferase, EC 2.3.1.-, 2.3.1.222, 2.3.1.8
   Phosphate + Propionyl-CoA <=> CoA + Propionyl phosphate  (cytosol)
   Genes: DMFJNH_07565

3. propanoyl-CoA:formate C-propanoyltransferase, EC 2.3.1.-, 2.3.1.54
   Formate + Propionyl-CoA => CoA + 2-Oxobutyrate  (cytosol)

4. 2-oxobutanoate:ferredoxin 2-oxidoreductase (CoA-propanoylating), EC 1.2.7.1, 1.2.7.2
   CoA + 2-Oxobutyrate + 2 Oxidizedferredoxin => CO2 + H+ + Propionyl-CoA + 2 Reducedferredoxin  (cytosol)
   Genes: DMFJNH_23725

5. glycerone-phosphate phosphate-lyase (methylglyoxal-forming), EC 4.2.3.3
   Glycerone-phosphate => Phosphate + 2-Oxopropanal  (cytosol)
   Genes: DMFJNH_00040 or DMFJNH_03000

6. Propionyladenylate:CoA propionyltransferase, EC 6.2.1.1, 6.2.1.17
   CoA + Propionyladenylate => AMP + H+ + Propionyl-CoA  (cytosol)
   Genes: DMFJNH_03655 or DMFJNH_07920

7. Propane-1,2-diol:NAD+ oxidoreductase, EC 1.1.1.77
   NAD + 1,2-Propanediol <=> NADH + H+ + L-Lactaldehyde  (cytosol)
   Genes: DMFJNH_07990

8. Propane-1,3-diol:NAD+ 1-oxidoreductase, EC 1.1.1.1, 1.1.1.202
   NADH + H+ + Propanal <=> NAD + Optal  (cytosol)
   Genes: DMFJNH_20570

Genes: DMFJNH_23380, DMFJNH_11530, DMFJNH_23395, DMFJNH_00040, DMFJNH_03000, DMFJNH_07565, DMFJNH_03655, DMFJNH_07920, DMFJNH_07990, DMFJNH_20570, DMFJNH_23725

Subsystem: Propanoate metabolism